Reactions with no subsystem in Secundilactobacillus paracollinoides (part 2 of 2)
Subsystem of KBase model GCF_001702175.1, a genome-scale metabolic model of Secundilactobacillus paracollinoides. It holds 242 reactions and 188 genes.

117. isohexadecanoyl-lipoteichoic acid synthesis (n=24), linked, unsubstituted (rxn10297_c0), EC 2.7.8.12
   24 CDPglycerol + Diglucosyl-1,2 diisohexadecanoylglycerol <=> 24 CMP + 24 H+ + Isohexadecanoyllipoteichoic acid (n=24), linked, unsubstituted  (cytosol)
   Genes: AYR62_RS05205

118. isohexadecanoyl-lipoteichoic acid synthesis (n=24), unlinked, D-alanine substituted (rxn10324_c0)
   24 ATP + 24 D-Alanine + Isohexadecanoyllipoteichoic acid (n=24), linked, unsubstituted => 24 PPi + 24 AMP + 48 H+ + Isohexadecanoyllipoteichoic acid (n=24), linked, D-alanine substituted  (cytosol)
   Genes: AYR62_RS01195 and AYR62_RS01675

119. isohexadecanoyl-lipoteichoic acid synthesis (n=24), linked, glucose substituted (rxn10306_c0), EC 2.4.1.52
   24 UDP-glucose + Isohexadecanoyllipoteichoic acid (n=24), linked, unsubstituted <=> 24 UDP + Isohexadecanoyllipoteichoic acid (n=24), linked, glucose substituted  (cytosol)
   Genes: AYR62_RS02920

120. isohexadecanoyl-lipoteichoic acid synthesis (n=24), linked, N-acetylglucosamine substituted (rxn10315_c0), EC 2.7.8.-
   24 UDP-N-acetylglucosamine + Isohexadecanoyllipoteichoic acid (n=24), linked, unsubstituted <=> 24 UDP + Isohexadecanoyllipoteichoic acid (n=24), linked, N-acetyl-D-glucosamine  (cytosol)
   Genes: AYR62_RS03255

121. citrate hydroxymutase (rxn00973_c0), EC 4.2.1.3
   Citrate <=> Isocitrate  (cytosol)
   Genes: AYR62_RS00275

122. (S,S)-Butane-2,3-diol:NAD+ oxidoreductase (rxn02632_c0)
   NAD + (S,S)-2,3-Butanediol <=> NADH + H+ + (S)-Acetoin  (cytosol)
   Genes: AYR62_RS12745 and AYR62_RS09595

123. DNA replication (rxn13783_c0)
   => DNA replication  (cytosol)
   Genes: AYR62_RS04705 and AYR62_RS08200 and AYR62_RS05790 and AYR62_RS13885 and AYR62_RS14805 and AYR62_RS05860 and AYR62_RS06020 and AYR62_RS13905 and AYR62_RS05830 and AYR62_RS13870 and AYR62_RS04975 and AYR62_RS08170 and AYR62_RS07130 and AYR62_RS05855 and AYR62_RS05980 and AYR62_RS08055 and AYR62_RS08050 and AYR62_RS13910 and AYR62_RS06655 and AYR62_RS06730 and AYR62_RS06025 and AYR62_RS05905

124. aminopeptidase (rxn12637_c0), EC 3.4.13.18
   H2O + gly-asp-L <=> Glycine + L-Aspartate  (cytosol)
   Genes: (AYR62_RS13490 and AYR62_RS09735) or AYR62_RS06805

125. Gly-Phe aminopeptidase (rxn12846_c0), EC 3.4.11.2
   H2O + Gly-Phe <=> Glycine + L-Phenylalanine  (cytosol)
   Genes: (AYR62_RS13490 and AYR62_RS09735) or AYR62_RS06805

126. aminopeptidase (rxn12641_c0), EC 3.4.13.18
   H2O + L-alanylglycine <=> Glycine + L-Alanine  (cytosol)
   Genes: (AYR62_RS13490 and AYR62_RS09735) or AYR62_RS06805

127. Gly-Try aminopeptidase (rxn12847_c0), EC 3.4.11.2
   H2O + Gly-Tyr <=> Glycine + L-Tyrosine  (cytosol)
   Genes: (AYR62_RS13490 and AYR62_RS09735) or AYR62_RS06805

128. aminopeptidase (rxn12646_c0), EC 3.4.13.18
   H2O + Gly-Gln <=> Glycine + L-Glutamine  (cytosol)
   Genes: (AYR62_RS13490 and AYR62_RS09735) or AYR62_RS06805

129. Gly-Cys aminopeptidase (rxn12844_c0), EC 3.4.11.2
   H2O + Gly-Cys <=> Glycine + L-Cysteine  (cytosol)
   Genes: (AYR62_RS13490 and AYR62_RS09735) or AYR62_RS06805

130. methionyl aminopeptidase (rxn12634_c0)
   H2O + gly-glu-L <=> L-Glutamate + Glycine  (cytosol)
   Genes: (AYR62_RS13490 and AYR62_RS09735) or AYR62_RS06805

131. 10-Formyltetrahydrofolate:L-glutamate ligase (ADP-forming) (rxn01210_c0), EC 6.3.2.12, 6.3.2.17
   ATP + L-Glutamate + 10-Formyltetrahydrofolate => ADP + Phosphate + H+ + 10-Formyl-THF-L-glutamate  (cytosol)
   Genes: AYR62_RS12670 and AYR62_RS04015

132. methionyl aminopeptidase (rxn12640_c0)
   H2O + ala-L-glu-L <=> L-Glutamate + L-Alanine  (cytosol)
   Genes: (AYR62_RS13490 and AYR62_RS09735) or AYR62_RS06805

133. 4-Hydroxy-L-glutamate:2-oxoglutarate aminotransferase (rxn02339_c0), EC 2.6.1.23
   2-Oxoglutarate + 4-Hydroxy-L-glutamate <=> L-Glutamate + 4-Hydroxy-2-oxoglutarate  (cytosol)
   Genes: AYR62_RS01040 and AYR62_RS06520 and AYR62_RS09950 and AYR62_RS11740 and AYR62_RS06295 and AYR62_RS10755 and AYR62_RS10405 and AYR62_RS12550 and AYR62_RS11625 and AYR62_RS11060

134. methionyl aminopeptidase (rxn12644_c0)
   H2O + ala-L-Thr-L <=> L-Alanine + L-Threonine  (cytosol)
   Genes: (AYR62_RS13490 and AYR62_RS09735) or AYR62_RS06805

135. aminopeptidase (rxn12639_c0), EC 3.4.13.18
   H2O + Ala-Gln <=> L-Alanine + L-Glutamine  (cytosol)
   Genes: (AYR62_RS13490 and AYR62_RS09735) or AYR62_RS06805

136. aminopeptidase (rxn12633_c0), EC 3.4.13.18
   H2O + ala-L-asp-L <=> L-Alanine + L-Aspartate  (cytosol)
   Genes: (AYR62_RS13490 and AYR62_RS09735) or AYR62_RS06805

137. aminopeptidase (rxn12642_c0), EC 3.4.13.18
   H2O + Ala-His <=> L-Alanine + L-Histidine  (cytosol)
   Genes: (AYR62_RS13490 and AYR62_RS09735) or AYR62_RS06805

138. methionyl aminopeptidase (rxn12636_c0)
   H2O + H+ + met-L-ala-L <=> L-Alanine + L-Methionine  (cytosol)
   Genes: (AYR62_RS13490 and AYR62_RS09735) or AYR62_RS06805

139. aminopeptidase (rxn12635_c0), EC 3.4.13.18
   H2O + Gly-Met <=> Glycine + L-Methionine  (cytosol)
   Genes: (AYR62_RS13490 and AYR62_RS09735) or AYR62_RS06805

140. Gly-Leu aminopeptidase (rxn12845_c0), EC 3.4.11.2
   H2O + Gly-Leu <=> Glycine + L-Leucine  (cytosol)
   Genes: (AYR62_RS13490 and AYR62_RS09735) or AYR62_RS06805

141. methionyl aminopeptidase (rxn12645_c0)
   H2O + gly-asn-L <=> Glycine + L-Asparagine  (cytosol)
   Genes: (AYR62_RS13490 and AYR62_RS09735) or AYR62_RS06805

142. 2-Acetolactate carboxy-lyase (rxn02113_c0), EC 4.1.1.5
   H+ + ALCTT => CO2 + ACTN  (cytosol)
   Genes: AYR62_RS11595

143. NAD kinase (dTTP) (rxn10060_c0), EC 2.7.1.23
   NAD + TTP <=> NADP + H+ + dTDP  (cytosol)
   Genes: AYR62_RS04325

144. methionyl aminopeptidase (rxn12638_c0)
   H2O + gly-pro-L => Glycine + L-Proline  (cytosol)
   Genes: (AYR62_RS13490 and AYR62_RS09735) or AYR62_RS06805

145. FACOAL150(anteiso) (rxn05248_c0), EC 6.2.1.3
   ATP + CoA + fa4 => PPi + AMP + fa4coa  (cytosol)
   Genes: AYR62_RS08445

146. NCAIR synthetase and NCAIR mutase (rxn05229_c0)
   ATP + H2CO3 + AIR => ADP + Phosphate + H+ + 5'-Phosphoribosyl-4-carboxy-5-aminoimidazole  (cytosol)
   Genes: AYR62_RS07460 and AYR62_RS08060 and AYR62_RS07465

147. 14-methyl-trans-pentadec-2-enoyl-ACP:NAD+ oxidoreductase (A-specific) (rxn05450_c0), EC 1.3.1.0
   NADH + H+ + 14-methyl-trans-pentadec-2-enoyl-ACP => NAD + 14-methyl-pentadecanoyl-ACP  (cytosol)
   Genes: AYR62_RS02035

148. Acetyl-CoA:carbon-dioxide ligase (ADP-forming) (rxn06673_c0), EC 6.4.1.2
   Acetyl-CoA + Carboxybiotin-carboxyl-carrier protein => Malonyl-CoA + Holo-[carboxylase]  (cytosol)
   Genes: AYR62_RS06825 and AYR62_RS06830

149. 10-methyl-trans-undec-2-enoyl-ACP:NAD+ oxidoreductase (A-specific) (rxn05448_c0), EC 1.3.1.0
   NADH + H+ + 10-methyl-trans-undec-2-enoyl-ACP => NAD + 10-methyl-undecanoyl-ACP  (cytosol)
   Genes: AYR62_RS02035

150. 10-methyl-undecanoyl-ACP:malonyl-[acyl-carrier-protein] C-acyltransferase (decarboxylating) (rxn05425_c0), EC 2.3.1.0
   Malonyl-acyl-carrierprotein- + 10-methyl-undecanoyl-ACP => CO2 + ACP + 12-methyl-3-oxo-tridecanoyl-ACP  (cytosol)
   Genes: AYR62_RS06875 and AYR62_RS06850

151. 12-methyl-3-oxo-tridecanoyl-ACP:NADP+ oxidoreductase (rxn05426_c0), EC 1.1.1.0
   NADPH + H+ + 12-methyl-3-oxo-tridecanoyl-ACP <=> NADP + 12-methyl-3-hydroxy-tridecanoyl-ACP  (cytosol)
   Genes: AYR62_RS05515 and AYR62_RS14535 and AYR62_RS14580 and AYR62_RS13170 and AYR62_RS14955 and AYR62_RS11635 and AYR62_RS05080 and AYR62_RS06855 and AYR62_RS13440

152. 6-methyl-trans-hept-2-enoyl-ACP:NAD+ oxidoreductase (A-specific) (rxn05446_c0), EC 1.3.1.0
   NADH + H+ + 6-methyl-trans-hept-2-enoyl-ACP => NAD + 6-methyl-heptanoyl-ACP  (cytosol)
   Genes: AYR62_RS02035

153. 6-methyl-heptanoyl-ACP:malonyl-[acyl-carrier-protein] C-acyltransferase (decarboxylating) (rxn05417_c0), EC 2.3.1.0
   Malonyl-acyl-carrierprotein- + 6-methyl-heptanoyl-ACP => CO2 + ACP + 8-methyl-3-oxo-nonanoyl-ACP  (cytosol)
   Genes: AYR62_RS06875 and AYR62_RS06850

154. 8-methyl-3-oxo-nonanoyl-ACP:NADP+ oxidoreductase (rxn05418_c0), EC 1.1.1.0
   NADPH + H+ + 8-methyl-3-oxo-nonanoyl-ACP <=> NADP + 8-methyl-3-hydroxy-nonanoyl-ACP  (cytosol)
   Genes: AYR62_RS05515 and AYR62_RS14535 and AYR62_RS14955 and AYR62_RS13170 and AYR62_RS11635 and AYR62_RS05080 and AYR62_RS14580 and AYR62_RS06855 and AYR62_RS13440

155. guanylate kinase (GMP:dATP) (rxn09562_c0)
   H+ + dATP + GMP <=> GDP + dADP  (cytosol)
   Genes: AYR62_RS09095 and AYR62_RS06745

156. RNA transcription (rxn13784_c0)
   => RNA transcription  (cytosol)
   Genes: AYR62_RS05795 and AYR62_RS11685 and AYR62_RS05920 and AYR62_RS08720 and AYR62_RS08725 and AYR62_RS06600 and AYR62_RS13655 and AYR62_RS13915 and AYR62_RS08550 and AYR62_RS04985 and AYR62_RS06660 and AYR62_RS13660

157. aminopeptidase (rxn12643_c0), EC 3.4.13.18
   H2O + Ala-Leu => L-Alanine + L-Leucine  (cytosol)
   Genes: (AYR62_RS13490 and AYR62_RS09735) or AYR62_RS06805

158. isotetradecanoyl-lipoteichoic acid synthesis (n=24), linked, unsubstituted (rxn10294_c0), EC 2.7.8.12
   24 CDPglycerol + Diglucosyl-1,2 diisotetradecanoylglycerol <=> 24 CMP + 24 H+ + Isotetradecanoyllipoteichoic acid (n=24), linked, unsubstituted  (cytosol)
   Genes: AYR62_RS05205

159. isotetradecanoyl-lipoteichoic acid synthesis (n=24), unlinked, D-alanine substituted (rxn10321_c0)
   24 ATP + 24 D-Alanine + Isotetradecanoyllipoteichoic acid (n=24), linked, unsubstituted => 24 PPi + 24 AMP + 48 H+ + Isotetradecanoyllipoteichoic acid (n=24), linked, D-alanine substituted  (cytosol)
   Genes: AYR62_RS01195 and AYR62_RS01675

160. isotetradecanoyl-lipoteichoic acid synthesis (n=24), linked, glucose substituted (rxn10303_c0), EC 2.4.1.52
   24 UDP-glucose + Isotetradecanoyllipoteichoic acid (n=24), linked, unsubstituted <=> 24 UDP + Isotetradecanoyllipoteichoic acid (n=24), linked, glucose substituted  (cytosol)
   Genes: AYR62_RS02920

161. isotetradecanoyl-lipoteichoic acid synthesis (n=24), linked, N-acetylglucosamine substituted (rxn10312_c0), EC 2.7.8.-
   24 UDP-N-acetylglucosamine + Isotetradecanoyllipoteichoic acid (n=24), linked, unsubstituted <=> 24 UDP + Isotetradecanoyllipoteichoic acid (n=24), linked, N-acetyl-D-glucosamine  (cytosol)
   Genes: AYR62_RS03255

162. FACOAL170(anteiso) (rxn05251_c0), EC 6.2.1.3
   ATP + CoA + fa12 => PPi + AMP + fa12coa  (cytosol)
   Genes: AYR62_RS08445

163. Protein biosynthesis (rxn13782_c0)
   => Protein biosynthesis  (cytosol)
   Genes: AYR62_RS06725 and AYR62_RS08330 and AYR62_RS07250 and AYR62_RS08640 and AYR62_RS06820 and AYR62_RS08515 and AYR62_RS08645 and AYR62_RS03975 and AYR62_RS02350 and AYR62_RS08795 and AYR62_RS02235 and AYR62_RS05220 and AYR62_RS08680 and AYR62_RS12110 and AYR62_RS06690 and AYR62_RS05765 and AYR62_RS07005 and AYR62_RS05180 and AYR62_RS08650 and AYR62_RS08665 and AYR62_RS08030 and AYR62_RS02150 and AYR62_RS07470 and AYR62_RS08555 and AYR62_RS08545 and AYR62_RS08565 and AYR62_RS04710 and AYR62_RS08590 and AYR62_RS13865 and AYR62_RS05760 and AYR62_RS08600 and AYR62_RS13875 and AYR62_RS07770 and AYR62_RS06595 and AYR62_RS08270 and AYR62_RS08660 and AYR62_RS07115 and AYR62_RS08695 and AYR62_RS07000 and AYR62_RS08630 and AYR62_RS08585 and AYR62_RS08025 and AYR62_RS08655 and AYR62_RS08635 and AYR62_RS08595 and AYR62_RS04010 and AYR62_RS08280 and AYR62_RS05175 and AYR62_RS07110 and AYR62_RS08625 and AYR62_RS08615 and AYR62_RS08700 and AYR62_RS04715 and AYR62_RS08670 and AYR62_RS04930 and AYR62_RS02445 and AYR62_RS02200 and AYR62_RS06620 and AYR62_RS08610 and AYR62_RS08320 and AYR62_RS08035 and AYR62_RS06515 and AYR62_RS02470 and AYR62_RS08605 and AYR62_RS08620 and AYR62_RS08275 and AYR62_RS07125 and AYR62_RS08520 and AYR62_RS06810 and AYR62_RS13845 and AYR62_RS08675 and AYR62_RS08560 and AYR62_RS04435

164. 2-Acetolactate methylmutase (rxn02187_c0), EC 5.4.99.3
   ALCTT <=> 2-Oxo-3-hydroxyisovalerate  (cytosol)
   Genes: AYR62_RS13985

165. 3-Oxooctodecanoyl-ACP:malonyl-[acyl-carrier-protein] C-acyltransferase (decarboxylating) (rxn05460_c0), EC 2.3.1.0
   hexadecanoyl-acp + Malonyl-acyl-carrierprotein- => CO2 + ACP + 3-Oxooctodecanoyl-ACP  (cytosol)
   Genes: AYR62_RS06875 and AYR62_RS06850

166. 3-Hydroxyoctodecanoyl-ACP:NADP+ oxidoreductase (rxn05461_c0), EC 1.1.1.0
   NADPH + H+ + 3-Oxooctodecanoyl-ACP <=> NADP + 3-Hydroxyoctodecanoyl-ACP  (cytosol)
   Genes: AYR62_RS05515 and AYR62_RS14535 and AYR62_RS14955 and AYR62_RS13170 and AYR62_RS11635 and AYR62_RS05080 and AYR62_RS14580 and AYR62_RS06855 and AYR62_RS13440

167. rxn04132 (rxn04132_c0)
   H2O + 5-Hydroxyisourate => CO2 + H+ + (R)-Allantoin  (cytosol)

168. anteisopentadecanoyl-lipoteichoic acid synthesis (n=24), linked, unsubstituted (rxn10296_c0), EC 2.7.8.12
   24 CDPglycerol + Diglucosyl-1,2 dianteisopentadecanoylglycerol <=> 24 CMP + 24 H+ + Anteisopentadecanoyllipoteichoic acid (n=24), linked, unsubstituted  (cytosol)
   Genes: AYR62_RS05205

169. anteisopentadecanoyl-lipoteichoic acid synthesis (n=24), linked, N-acetylglucosamine substituted (rxn10314_c0), EC 2.7.8.-
   24 UDP-N-acetylglucosamine + Anteisopentadecanoyllipoteichoic acid (n=24), linked, unsubstituted <=> 24 UDP + Anteisopentadecanoyllipoteichoic acid (n=24), linked, N-acetyl-D-glucosamine  (cytosol)
   Genes: AYR62_RS03255

170. anteisopentadecanoyl-lipoteichoic acid synthesis (n=24), linked, glucose substituted (rxn10305_c0), EC 2.4.1.52
   24 UDP-glucose + Anteisopentadecanoyllipoteichoic acid (n=24), linked, unsubstituted <=> 24 UDP + Anteisopentadecanoyllipoteichoic acid (n=24), linked, glucose substituted  (cytosol)
   Genes: AYR62_RS02920

171. anteisopentadecanoyl-lipoteichoic acid synthesis (n=24), unlinked, D-alanine substituted (rxn10323_c0)
   24 ATP + 24 D-Alanine + Anteisopentadecanoyllipoteichoic acid (n=24), linked, unsubstituted => 24 PPi + 24 AMP + 47 H+ + Anteisopentadecanoyllipoteichoic acid (n=24), linked, D-alanine substituted  (cytosol)
   Genes: AYR62_RS01195 and AYR62_RS01675

172. FACOAL140(ISO) (rxn05247_c0), EC 6.2.1.3
   ATP + CoA + fa1 => PPi + AMP + fa1coa  (cytosol)
   Genes: AYR62_RS08445

173. beta-glucosidase (methyl-alpha-D-glucoside) (rxn09978_c0), EC 3.2.1.21
   H2O + alpha-Methyl-D-glucoside <=> D-Glucose + Methanol  (cytosol)
   Genes: AYR62_RS10980

174. D-glucose aldose-ketose-isomerase (rxn00223_c0), EC 5.3.1.5
   D-Glucose <=> D-Fructose  (cytosol)
   Genes: AYR62_RS11050

175. ATP:D-fructose 6-phosphotransferase (rxn00547_c0), EC 2.7.1.1, 2.7.1.4
   ATP + D-Fructose <=> ADP + H+ + D-fructose-6-phosphate  (cytosol)
   Genes: AYR62_RS10040

176. D-glucose-6-phosphate aldose-ketose-isomerase (rxn00558_c0), EC 5.3.1.9
   D-glucose-6-phosphate <=> D-fructose-6-phosphate  (cytosol)
   Genes: AYR62_RS03720

177. beta-glucosidase (rxn09979_c0), EC 3.2.1.21
   H2O + beta-Methylglucoside <=> D-Glucose + Methanol  (cytosol)
   Genes: AYR62_RS10980

178. 4-methyl-trans-pent-2-enoyl-ACP:NAD+ oxidoreductase (A-specific) (rxn05445_c0), EC 1.3.1.0
   NADH + H+ + 4-methyl-trans-pent-2-enoyl-ACP => NAD + 4-methyl-pentanoyl-ACP  (cytosol)
   Genes: AYR62_RS02035

179. 4-methyl-pentanoyl-ACP:malonyl-[acyl-carrier-protein] C-acyltransferase (decarboxylating) (rxn05413_c0), EC 2.3.1.0
   Malonyl-acyl-carrierprotein- + 4-methyl-pentanoyl-ACP => CO2 + ACP + 6-methyl-3-oxo-heptanoyl-ACP  (cytosol)
   Genes: AYR62_RS06875 and AYR62_RS06850

180. 6-methyl-3-oxo-heptanoyl-ACP:NADP+ oxidoreductase (rxn05414_c0), EC 1.1.1.0
   NADPH + H+ + 6-methyl-3-oxo-heptanoyl-ACP <=> NADP + 6-methyl-3-hydroxy-heptanoyl-ACP  (cytosol)
   Genes: AYR62_RS05515 and AYR62_RS14535 and AYR62_RS14580 and AYR62_RS14955 and AYR62_RS13170 and AYR62_RS11635 and AYR62_RS05080 and AYR62_RS06855 and AYR62_RS13440

181. 12-methyl-trans-tridec-2-enoyl-ACP:NAD+ oxidoreductase (A-specific) (rxn05449_c0), EC 1.3.1.0
   NADH + H+ + 12-methyl-trans-tridec-2-enoyl-ACP => NAD + 12-methyl-tridecanoyl-ACP  (cytosol)
   Genes: AYR62_RS02035

182. 12-methyl-tridecanoyl-ACP:malonyl-[acyl-carrier-protein] C-acyltransferase (decarboxylating) (rxn05429_c0), EC 2.3.1.0
   Malonyl-acyl-carrierprotein- + 12-methyl-tridecanoyl-ACP => CO2 + ACP + 14-methyl-3-oxo-pentadecanoyl-ACP  (cytosol)
   Genes: AYR62_RS06875 and AYR62_RS06850

183. 14-methyl-3-oxo-pentadecanoyl-ACP:NADP+ oxidoreductase (rxn05430_c0), EC 1.1.1.0
   NADPH + H+ + 14-methyl-3-oxo-pentadecanoyl-ACP <=> NADP + 14-methyl-3-hydroxy-pentadecanoyl-ACP  (cytosol)
   Genes: AYR62_RS05515 and AYR62_RS14535 and AYR62_RS14580 and AYR62_RS14955 and AYR62_RS13170 and AYR62_RS11635 and AYR62_RS05080 and AYR62_RS06855 and AYR62_RS13440

184. Glycerone phosphate phosphohydrolase (alkaline optimum) (rxn00743_c0), EC 3.1.3.1, 3.1.3.2
   H2O + Glycerone-phosphate => Phosphate + Glycerone  (cytosol)
   Genes: AYR62_RS10590

185. glycerol-3-phosphate: acyl-coa acyltransferase (16:0) (rxn10202_c0), EC 2.3.1.15
   H+ + Glycerol-3-phosphate + Palmitoyl-CoA => CoA + 1-hexadecanoyl-sn-glycerol 3-phosphate  (cytosol)
   Genes: AYR62_RS06670 and AYR62_RS06185 and AYR62_RS06015

186. palmitoyl-1-acylglycerol-3-phosphate O-acyltransferase (rxn10211_c0), EC 2.3.1.51
   Palmitoyl-CoA + 1-hexadecanoyl-sn-glycerol 3-phosphate => CoA + 1,2-dihexadecanoyl-sn-glycerol 3-phosphate  (cytosol)
   Genes: AYR62_RS06190 and AYR62_RS04905

187. FACOAL170(ISO) (rxn05252_c0), EC 6.2.1.3
   ATP + CoA + fa11 => PPi + AMP + fa11coa  (cytosol)
   Genes: AYR62_RS08445

188. isopentadecanoyl-lipoteichoic acid synthesis (n=24), linked, unsubstituted (rxn10295_c0), EC 2.7.8.12
   24 CDPglycerol + Diglucosyl-1,2 diisopentadecanoylglycerol <=> 24 CMP + 24 H+ + Isopentadecanoyllipoteichoic acid (n=24), linked, unsubstituted  (cytosol)
   Genes: AYR62_RS05205

189. isopentadecanoyl-lipoteichoic acid synthesis (n=24), linked, glucose substituted (rxn10304_c0), EC 2.4.1.52
   24 UDP-glucose + Isopentadecanoyllipoteichoic acid (n=24), linked, unsubstituted <=> 24 UDP + Isopentadecanoyllipoteichoic acid (n=24), linked, glucose substituted  (cytosol)
   Genes: AYR62_RS02920

190. isopentadecanoyl-lipoteichoic acid synthesis (n=24), unlinked, D-alanine substituted (rxn10322_c0)
   24 ATP + 24 D-Alanine + Isopentadecanoyllipoteichoic acid (n=24), linked, unsubstituted => 24 PPi + 24 AMP + 48 H+ + Isopentadecanoyllipoteichoic acid (n=24), linked, D-alanine substituted  (cytosol)
   Genes: AYR62_RS01195 and AYR62_RS01675

191. isopentadecanoyl-lipoteichoic acid synthesis (n=24), linked, N-acetylglucosamine substituted (rxn10313_c0), EC 2.7.8.-
   24 UDP-N-acetylglucosamine + Isopentadecanoyllipoteichoic acid (n=24), linked, unsubstituted <=> 24 UDP + Isopentadecanoyllipoteichoic acid (n=24), linked, N-acetyl-D-glucosamine  (cytosol)
   Genes: AYR62_RS03255

192. FACOAL150(ISO) (rxn05249_c0), EC 6.2.1.3
   ATP + CoA + fa3 => PPi + AMP + fa3coa  (cytosol)
   Genes: AYR62_RS08445

193. Dihydrolipoamide:NAD+ oxidoreductase (rxn01241_c0), EC 1.8.1.4
   NAD + Dihydrolipoamide <=> NADH + H+ + Lipoamide  (cytosol)
   Genes: AYR62_RS04635 or AYR62_RS13080

194. 8-methyl-trans-non-2-enoyl-ACP:NAD+ oxidoreductase (A-specific) (rxn05447_c0), EC 1.3.1.0
   NADH + H+ + 8-methyl-trans-non-2-enoyl-ACP => NAD + 8-methyl-nonanoyl-ACP  (cytosol)
   Genes: AYR62_RS02035

195. 8-methyl-nonanoyl-ACP:malonyl-[acyl-carrier-protein] C-acyltransferase (decarboxylating) (rxn05421_c0), EC 2.3.1.0
   Malonyl-acyl-carrierprotein- + 8-methyl-nonanoyl-ACP => CO2 + ACP + 10-methyl-3-oxo-undecanoyl-ACP  (cytosol)
   Genes: AYR62_RS06875 and AYR62_RS06850

196. 10-methyl-3-oxo-undecanoyl-ACP:NADP+ oxidoreductase (rxn05422_c0), EC 1.1.1.0
   NADPH + H+ + 10-methyl-3-oxo-undecanoyl-ACP <=> NADP + 10-methyl-3-hydroxy-undecanoyl-ACP  (cytosol)
   Genes: AYR62_RS05515 and AYR62_RS14535 and AYR62_RS14580 and AYR62_RS13170 and AYR62_RS14955 and AYR62_RS11635 and AYR62_RS05080 and AYR62_RS06855 and AYR62_RS13440

197. myristoyl-lipoteichoic acid synthesis (n=24), linked, unsubstituted (rxn10290_c0), EC 2.7.8.12
   24 CDPglycerol + Diglucosyl-1,2 dimyristoylglycerol <=> 24 CMP + 24 H+ + Myristoyllipoteichoic acid (n=24), linked, unsubstituted  (cytosol)
   Genes: AYR62_RS05205

198. myristoyl-lipoteichoic acid synthesis (n=24), unlinked, D-alanine substituted (rxn10317_c0)
   24 ATP + 24 D-Alanine + Myristoyllipoteichoic acid (n=24), linked, unsubstituted => 24 PPi + 24 AMP + 50 H+ + Myristoyllipoteichoic acid (n=24), linked, D-alanine substituted  (cytosol)
   Genes: AYR62_RS01195 and AYR62_RS01675

199. myristoyl-lipoteichoic acid synthesis (n=24), linked, glucose substituted (rxn10299_c0), EC 2.4.1.52
   24 UDP-glucose + Myristoyllipoteichoic acid (n=24), linked, unsubstituted <=> 24 UDP + Myristoyllipoteichoic acid (n=24), linked, glucose substituted  (cytosol)
   Genes: AYR62_RS02920

200. myristoyl-lipoteichoic acid synthesis (n=24), linked, N-acetylglucosamine substituted (rxn10308_c0), EC 2.7.8.-
   24 UDP-N-acetylglucosamine + Myristoyllipoteichoic acid (n=24), linked, unsubstituted <=> 24 UDP + Myristoyllipoteichoic acid (n=24), linked, N-acetyl-D-glucosamine  (cytosol)
   Genes: AYR62_RS03255

201. CDP-glycerol:poly(glycerophosphate) glycerophosphotransferase (rxn10192_c0), EC 2.7.8.12
   45 CDPglycerol + N-Acetyl-beta-D-mannosaminyl-1,4-N-acetyl-D- glucosaminyldiphosphoundecaprenol <=> 45 CMP + 45 H+ + Prenol-45n teichoic acid  (cytosol)
   Genes: AYR62_RS05205 and AYR62_RS05195

202. Poly(glycerol-phosphate) alpha-glucosyltransferase (rxn10193_c0), EC 2.4.1.52
   45 UDP-glucose + Prenol-45n teichoic acid <=> 45 UDP + Prenol-45n teichoic acid-glucose substituted  (cytosol)
   Genes: AYR62_RS02920

203. D-alanine-poly(phosphoribitol) ligase (rxn10191_c0), EC 6.1.1.13
   45 ATP + 45 D-Alanine + Prenol-45n teichoic acid => 45 PPi + 45 AMP + 90 H+ + Prenol-45n teichoic acid-alanine substituted  (cytosol)
   Genes: AYR62_RS01660 and AYR62_RS01195 and AYR62_RS01675 and AYR62_RS01670 and AYR62_RS01190 and AYR62_RS01665

204. rxn04133 (rxn04133_c0)
   H2O + 5-Hydroxyisourate => CO2 + H+ + Allantoin  (cytosol)

205. palmitoyl-lipoteichoic acid synthesis (n=24), linked, unsubstituted (rxn10289_c0), EC 2.7.8.12
   24 CDPglycerol + Diglucosyl-1,2 dipalmitoylglycerol <=> 24 CMP + 24 H+ + Palmitoyllipoteichoic acid (n=24), linked, unsubstituted  (cytosol)
   Genes: AYR62_RS05205

206. palmitoyl-lipoteichoic acid synthesis (n=24), linked, glucose substituted (rxn10298_c0), EC 2.4.1.52
   24 UDP-glucose + Palmitoyllipoteichoic acid (n=24), linked, unsubstituted <=> 24 UDP + Palmitoyllipoteichoic acid (n=24), linked, glucose substituted  (cytosol)
   Genes: AYR62_RS02920

207. palmitoyl-lipoteichoic acid synthesis (n=24), linked, N-acetylglucosamine substituted (rxn10307_c0), EC 2.7.8.-
   24 UDP-N-acetylglucosamine + Palmitoyllipoteichoic acid (n=24), linked, unsubstituted <=> 24 UDP + Palmitoyllipoteichoic acid (n=24), linked, N-acetyl-D-glucosamine  (cytosol)
   Genes: AYR62_RS03255

208. palmitoyl-lipoteichoic acid synthesis (n=24), unlinked, D-alanine substituted (rxn10316_c0)
   24 ATP + 24 D-Alanine + Palmitoyllipoteichoic acid (n=24), linked, unsubstituted => 24 PPi + 24 AMP + 48 H+ + Palmitoyllipoteichoic acid (n=24), linked, D-alanine substituted  (cytosol)
   Genes: AYR62_RS01195 and AYR62_RS01675

209. Acetamide amidohydrolase (rxn00231_c0), EC 3.5.1.4
   H2O + Acetamide => NH3 + Acetate  (cytosol)
   Genes: AYR62_RS10905

210. Cystathionine L-homocysteine-lyase (deaminating) (rxn00950_c0), EC 4.4.1.8
   H2O + Cystathionine => NH3 + Pyruvate + Homocysteine  (cytosol)
   Genes: AYR62_RS12255

211. 2-Acetolactate pyruvate-lyase (carboxylating) (rxn02185_c0), EC 2.2.1.6
   TPP + ALCTT <=> Pyruvate + 2-Hydroxyethyl-ThPP  (cytosol)
   Genes: AYR62_RS13980

212. (S)-2-Aceto-2-hydroxybutanoate pyruvate-lyase (carboxylating) (rxn03194_c0), EC 2.2.1.6
   2-Oxobutyrate + 2-Hydroxyethyl-ThPP <=> TPP + 2-Aceto-2-hydroxybutanoate  (cytosol)
   Genes: AYR62_RS13980

213. trans-Octodec-2-enoyl-ACP:NAD+ oxidoreductase (A-specific) (rxn05464_c0), EC 1.3.1.0
   NADH + H+ + trans-Octodec-2-enoyl-ACP => NAD + Octodecanoyl-ACP  (cytosol)
   Genes: AYR62_RS02035

214. isoheptadecanoyl-UDP-glucosyltransferase (monoglucosyl) (rxn10283_c0)
   UDP-glucose + 1,2-Diisoheptadecanoyl-sn-glycerol => UDP + Monoglucosyl-1,2 diisoheptadecanoylglycerol  (cytosol)

215. isoheptadecanoyl-UDP-glucosyltransferase (diglucosyl) (rxn10274_c0)
   UDP-glucose + Monoglucosyl-1,2 diisoheptadecanoylglycerol => UDP + Diglucosyl-1,2 diisoheptadecanoylglycerol  (cytosol)

216. isoheptadecanoyl-lipoteichoic acid synthesis (n=24), linked, unsubstituted (rxn10292_c0), EC 2.7.8.12
   24 CDPglycerol + Diglucosyl-1,2 diisoheptadecanoylglycerol <=> 24 CMP + 24 H+ + Isoheptadecanoyllipoteichoic acid (n=24), linked, unsubstituted  (cytosol)
   Genes: AYR62_RS05205

217. isoheptadecanoyl-lipoteichoic acid synthesis (n=24), linked, N-acetylglucosamine substituted (rxn10310_c0), EC 2.7.8.-
   24 UDP-N-acetylglucosamine + Isoheptadecanoyllipoteichoic acid (n=24), linked, unsubstituted <=> 24 UDP + Isoheptadecanoyllipoteichoic acid (n=24), linked, N-acetyl-D-glucosamine  (cytosol)
   Genes: AYR62_RS03255

218. isoheptadecanoyl-lipoteichoic acid synthesis (n=24), linked, glucose substituted (rxn10301_c0), EC 2.4.1.52
   24 UDP-glucose + Isoheptadecanoyllipoteichoic acid (n=24), linked, unsubstituted <=> 24 UDP + Isoheptadecanoyllipoteichoic acid (n=24), linked, glucose substituted  (cytosol)
   Genes: AYR62_RS02920

219. isoheptadecanoyl-lipoteichoic acid synthesis (n=24), unlinked, D-alanine substituted (rxn10319_c0)
   24 ATP + 24 D-Alanine + Isoheptadecanoyllipoteichoic acid (n=24), linked, unsubstituted => 24 PPi + 24 AMP + 48 H+ + Isoheptadecanoyllipoteichoic acid (n=24), linked, D-alanine substituted  (cytosol)
   Genes: AYR62_RS01195 and AYR62_RS01675

220. 4-amino-5-hydroxymethyl-2-methylpyrimidine synthetase (rxn09997_c0)
   H2O + AIR => 0.5 O2 + Phosphate + H+ + Glycolaldehyde + Toxopyrimidine  (cytosol)

221. stearoyl-UDP-glucosyltransferase (monoglucosyl) (rxn10282_c0)
   UDP-glucose + 1,2-Diacyl-sn-glycerol dioctadecanoyl => UDP + Monoglucosyl-1,2 distearoylglycerol  (cytosol)

222. stearoyl-UDP-glucosyltransferase (diglucosyl) (rxn10273_c0)
   UDP-glucose + Monoglucosyl-1,2 distearoylglycerol => UDP + Diglucosyl-1,2 distearoylglycerol  (cytosol)

223. stearoyl-lipoteichoic acid synthesis (n=24), linked, unsubstituted (rxn10291_c0), EC 2.7.8.12
   24 CDPglycerol + Diglucosyl-1,2 distearoylglycerol <=> 24 CMP + 24 H+ + Stearoyllipoteichoic acid (n=24), linked, unsubstituted  (cytosol)
   Genes: AYR62_RS05205

224. stearoyl-lipoteichoic acid synthesis (n=24), linked, N-acetylglucosamine substituted (rxn10309_c0), EC 2.7.8.-
   24 UDP-N-acetylglucosamine + Stearoyllipoteichoic acid (n=24), linked, unsubstituted <=> 24 UDP + Stearoyllipoteichoic acid (n=24), linked, N-acetyl-D-glucosamine  (cytosol)
   Genes: AYR62_RS03255

225. stearoyl-lipoteichoic acid synthesis (n=24), linked, glucose substituted (rxn10300_c0), EC 2.4.1.52
   24 UDP-glucose + Stearoyllipoteichoic acid (n=24), linked, unsubstituted <=> 24 UDP + Stearoyllipoteichoic acid (n=24), linked, glucose substituted  (cytosol)
   Genes: AYR62_RS02920

226. stearoyl-lipoteichoic acid synthesis (n=24), unlinked, D-alanine substituted (rxn10318_c0)
   24 ATP + 24 D-Alanine + Stearoyllipoteichoic acid (n=24), linked, unsubstituted => 24 PPi + 24 AMP + 48 H+ + Stearoyllipoteichoic acid (n=24), linked, D-alanine substituted  (cytosol)
   Genes: AYR62_RS01195 and AYR62_RS01675

227. rxn12008 (rxn12008_c0), EC 2.5.1.-
   Isopentenyldiphosphate + all-trans-Heptaprenyl diphosphate => PPi + H+ + Farnesylfarnesylgeraniol  (cytosol)

228. TECA4S (rxn10197_c0)
   H2O + 30 UDP-glucose + 30 UDP-N-acetyl-D-galactosamine => 30 UDP + 30 H+ + 30 UMP + tcam  (cytosol)

229. anteisoheptadecanoyl-UDP-glucosyltransferase (monoglucosyl) (rxn10284_c0)
   UDP-glucose + 1,2-Dianteisoheptadecanoyl-sn-glycerol => UDP + Monoglucosyl-1,2 dianteisoheptadecanoylglycerol  (cytosol)

230. anteisoheptadecanoyl-UDP-glucosyltransferase (diglucosyl) (rxn10275_c0)
   UDP-glucose + Monoglucosyl-1,2 dianteisoheptadecanoylglycerol => UDP + Diglucosyl-1,2 dianteisoheptadecanoylglycerol  (cytosol)

231. anteisoheptadecanoyl-lipoteichoic acid synthesis (n=24), linked, unsubstituted (rxn10293_c0), EC 2.7.8.12
   24 CDPglycerol + Diglucosyl-1,2 dianteisoheptadecanoylglycerol <=> 24 CMP + 24 H+ + Anteisoheptadecanoyllipoteichoic acid (n=24), linked, unsubstituted  (cytosol)
   Genes: AYR62_RS05205

232. anteisoheptadecanoyl-lipoteichoic acid synthesis (n=24), linked, N-acetylglucosamine substituted (rxn10311_c0), EC 2.7.8.-
   24 UDP-N-acetylglucosamine + Anteisoheptadecanoyllipoteichoic acid (n=24), linked, unsubstituted <=> 24 UDP + Anteisoheptadecanoyllipoteichoic acid (n=24), linked, N-acetyl-D-glucosamine  (cytosol)
   Genes: AYR62_RS03255

233. anteisoheptadecanoyl-lipoteichoic acid synthesis (n=24), linked, glucose substituted (rxn10302_c0), EC 2.4.1.52
   24 UDP-glucose + Anteisoheptadecanoyllipoteichoic acid (n=24), linked, unsubstituted <=> 24 UDP + Anteisoheptadecanoyllipoteichoic acid (n=24), linked, glucose substituted  (cytosol)
   Genes: AYR62_RS02920

234. anteisoheptadecanoyl-lipoteichoic acid synthesis (n=24), unlinked, D-alanine substituted (rxn10320_c0)
   24 ATP + 24 D-Alanine + Anteisoheptadecanoyllipoteichoic acid (n=24), linked, unsubstituted => 24 PPi + 24 AMP + 48 H+ + Anteisoheptadecanoyllipoteichoic acid (n=24), linked, D-alanine substituted  (cytosol)
   Genes: AYR62_RS01195 and AYR62_RS01675

235. 2-octaprenyl-6-methoxyphenol hydroxylase (rxn12224_c0)
   O2 + 2-Octaprenyl-6-methoxyphenol => H2O + 2-Octaprenyl-6-methoxy-1,4-benzoquinone  (cytosol)

236. 2-octaprenylphenol hydroxylase (rxn12225_c0)
   O2 + 2 2-Octaprenylphenol => 2 2-Octaprenyl-6-hydroxyphenol  (cytosol)

237. (S)-2-methylbutanoyl-CoA:oxygen 2,3-oxidoreductase (rxn02268_c0), EC 1.3.99.2
   2 H2O + 2 Tiglyl-CoA => O2 + 2 2-Methylbutyryl-CoA  (cytosol)

238. Methyltransferase (rxn11944_c0), EC 2.1.1.-
   S-Adenosyl-L-methionine + Tetrahydropteroyltri-L-glutamate => S-Adenosyl-homocysteine + H+ + 5-Methyltetrahydropteroyltri-L-glutamate  (cytosol)
   Genes: AYR62_RS11215

239. peptide-methionine:thioredoxin-disulfide S-oxidoreductase (rxn07438_c0), EC 1.8.4.12
   H2O + trdox + Peptide-L-methionine <=> trdrd + Peptide-L-methionine (R)-S-oxide  (cytosol)
   Genes: AYR62_RS06045

240. hydrogen peroxide reductase (thioredoxin) (rxn09296_c0), EC 1.11.1.-
   H2O2 + trdrd => 2 H2O + trdox  (cytosol)
   Genes: AYR62_RS07740 and AYR62_RS09175

241. Spermidine synthase (rxn13085_c0)
   S-Adenosyl-L-methionine + Putrescine => CO2 + 5-Methylthioadenosine + Spermidine  (cytosol)

242. S-Adenosyl-L-methionine hydrolase (rxn00125_c0), EC 3.3.1.2
   H+ + 5-Methylthioadenosine + L-Homoserine => H2O + S-Adenosyl-L-methionine  (cytosol)